Propanoate metabolism in Leptospira borgpetersenii
Subsystem of 174.80 (emmamglass/PATHGENN), a genome-scale metabolic model of Leptospira borgpetersenii. It holds 5 reactions and 4 genes.
The model file names no subsystems; reactions are grouped by the subsystem or pathway that their identifiers have in BiGG, VMH, KEGG or MetaCyc, so a group may be only a fragment of its pathway.
Identifiers like achr:C2U31_11105 are KEGG genes, often of other species, which seem to stand in for this genome's matching genes.

1. ATP:propanoate phosphotransferase (rxn28091_c), EC 2.7.2.1, 2.7.2.15
   Propionate + ATP <=> Propionyl phosphate + ADP  (cytosol)
   Genes: achr:C2U31_11105

2. 1-Aminocyclopropane-1-Carboxylate Deaminase (rxn33042_c), EC 3.5.99.7, 4.1.99.4-
   1-Aminocyclopropane-1-carboxylate + H2O <=> NH3 + 2-Oxobutyrate  (cytosol)
   Genes: lbj:LBJ_1506

3. Glycerone-Phosphate Phosphate-Lyase (Methylglyoxal-Forming) (rxn00748_c), EC 4.2.3.3
   Glycerone-phosphate => Phosphate + 2-Oxopropanal  (cytosol)
   Genes: lbj:LBJ_0865

4. ATP:propanoate adenyltransferase (rxn35418_c), EC 6.2.1.1, 6.2.1.17
   ATP + Propionate => Propionyladenylate + PPi  (cytosol)
   Genes: lbj:LBJ_2938

5. Propionyladenylate:Coa Propionyltransferase (rxn35424_c), EC 6.2.1.1, 6.2.1.17
   CoA + Propionyladenylate <=> AMP + H+ + Propionyl-CoA  (cytosol)
   Genes: lbj:LBJ_2938